Path2Models BMID000000140514: Polyketide sugar unit biosynthesis
Organism: Exiguobacterium sibiricum (strain DSM 17290 / JCM 13490 / 255-15)
1 reaction and 1 gene.
The model assigns no subsystems; reactions are grouped by the KEGG pathway of their KEGG reaction, so a group may be only a fragment of its pathway. Arrows are two-way because the pipeline did not curate directions.

1. dTDP-6-deoxy-L-talose:NADP+ 4-oxidoreductase (MNXR19172_i), EC 1.1.1.133, 1.1.1.134
   H(+) + dTDP-4-dehydro-6-deoxy-L-mannose(2-) + NADPH ⇌ NADP(+) + dTDP-6-deoxy-beta-L-mannose  (intracellular)
   Genes: EXIG_RS14655 [Exig_2877]
   KEGG R02776, R02777